2862_or_mb1_mdr_rdr_dp_mb2_lib_bz_fix (JorgeAEP/JorgeEspejel_MasterThesis): Pentose phosphate pathway
Organism: an organism or community that the file does not name
13 reactions and 13 genes.
The model file names no subsystems; reactions are grouped by the subsystem or pathway that their identifiers have in BiGG, VMH, KEGG or MetaCyc, so a group may be only a fragment of its pathway.

- Sedoheptulose 1,7-bisphosphate <=> Dihydroxyacetone phosphate + D-Erythrose 4-phosphate in the cytosol. Sedoheptulose 1,7-bisphosphate D-glyceraldehyde-3-phosphate-lyase (EC 4.1.2.13), encoded by KJDHPH_01105.
- Glyceraldehyde 3-phosphate + Sedoheptulose 7-phosphate <=> D-Erythrose 4-phosphate + D-Fructose 6-phosphate in the cytosol. Transaldolase (EC 2.2.1.2), encoded by KJDHPH_05565.
- D-Erythrose 4-phosphate + D-Xylulose 5-phosphate <=> D-Fructose 6-phosphate + Glyceraldehyde 3-phosphate in the cytosol. Transketolase (EC 2.2.1.1), encoded by KJDHPH_00135 or KJDHPH_01555 or KJDHPH_01556 or (KJDHPH_01555 and KJDHPH_01556).
- Alpha-D-Ribose 5-phosphate + D-Xylulose 5-phosphate <=> Glyceraldehyde 3-phosphate + Sedoheptulose 7-phosphate in the cytosol. Transketolase (EC 2.2.1.1), encoded by KJDHPH_00135 or KJDHPH_01555 or KJDHPH_01556 or (KJDHPH_01555 and KJDHPH_01556).
- D-Glucose 6-phosphate + NADP+ <=> 6-phospho-D-glucono-1,5-lactone + H+ + NADPH in the cytosol. Glucose 6-phosphate dehydrogenase (EC 1.1.1.363, 1.1.1.49), encoded by KJDHPH_05566.
- 6-phospho-D-glucono-1,5-lactone + H2O => 6-Phospho-D-gluconate + H+ in the cytosol. 6-phosphogluconolactonase (EC 3.1.1.31), encoded by KJDHPH_05775.
- 6-Phospho-D-gluconate => 2-Dehydro-3-deoxy-D-gluconate 6-phosphate + H2O in the cytosol. 6-phosphogluconate dehydratase (EC 4.2.1.12), encoded by KJDHPH_03807.
- 2-Dehydro-3-deoxy-D-gluconate 6-phosphate => Glyceraldehyde 3-phosphate + Pyruvate in the cytosol. 2-dehydro-3-deoxy-phosphogluconate aldolase (EC 4.1.2.14, 4.1.2.55), encoded by KJDHPH_03806.
- 6-Phospho-D-gluconate + NADP+ => CO2 + NADPH + D-Ribulose 5-phosphate in the cytosol. Phosphogluconate dehydrogenase (EC 1.1.1.351, 1.1.1.44), encoded by KJDHPH_03607.
- D-Ribulose 5-phosphate <=> D-Xylulose 5-phosphate in the cytosol. Ribulose 5-phosphate 3-epimerase (EC 5.1.3.1), encoded by KJDHPH_00970.
- Alpha-D-Ribose 5-phosphate <=> D-Ribulose 5-phosphate in the cytosol. Ribose-5-phosphate isomerase (EC 5.3.1.6), encoded by KJDHPH_02928.
- D-Glucose 6-phosphate <=> Beta D glucose 6 phosphate in the cytosol. Glucose 6 phosphate isomerase (EC 5.1.3.15, 5.3.1.9), encoded by KJDHPH_05564.
- Beta D glucose 6 phosphate + NADP+ => 6-phospho-D-glucono-1,5-lactone + H+ + NADPH in the cytosol. Beta-D-Glucose-6-phosphate NADP+ 1-oxoreductase (EC 1.1.1.363, 1.1.1.49), encoded by KJDHPH_05566.